Parabacteroides johnsonii DSM 18315 (cgj-tang/MAMBO_MCMC_run): Fatty acid synthesis
Organism: Parabacteroides johnsonii DSM 18315
79 reactions and 13 genes.
The model file names no subsystems; reactions are grouped by the subsystem or pathway that their identifiers have in BiGG, VMH, KEGG or MetaCyc, so a group may be only a fragment of its pathway.

1. 2-methylpropionyl-ACPmalonyl-[acyl-carrier-protein] C-acyltransferase (decarboxylating) (3OAS2M3), EC 2.3.1.41
   2-methylpropionyl-ACP,isobutyryl-ACP + proton + Malonyl-[acyl-carrier protein] → 4-methyl-3-oxo-pentanoyl-ACP + acyl carrier protein + carbon dioxide  (cytosol)
   Genes: (0000000.0.peg.2120 [g11] and 0000000.0.peg.623 [g12]) or (0000000.0.peg.2141 [g13] and 0000000.0.peg.623 [g12]) or (0000000.0.peg.2392 [g14] and 0000000.0.peg.623 [g12])

2. 4-methyl-3-oxo-pentanoyl-ACPNADP+ oxidoreductase (3OAR4M5), EC 1.1.1.100
   4-methyl-3-oxo-pentanoyl-ACP + proton + Nicotinamide adenine dinucleotide phosphate - reduced ⇌ 4-methyl-3-hydroxy-pentanoyl-ACP + Nicotinamide adenine dinucleotide phosphate  (cytosol)
   Genes: 0000000.0.peg.2391 [g9] or 0000000.0.peg.3509 [g10]

3. 4-methyl-3-hydroxy-pentanoyl-ACP hydro-lyase (3HAD4M5), EC 4.2.1.59
   4-methyl-3-hydroxy-pentanoyl-ACP → 4-methyl-trans-pent-2-enoyl-ACP + Water  (cytosol)
   Genes: 0000000.0.peg.3459 [g7]

4. 4-methyl-trans-pent-2-enoyl-ACPNAD+ oxidoreductase (A-specific) (EAR4M5x), EC 1.3.1.9
   4-methyl-trans-pent-2-enoyl-ACP + proton + Nicotinamide adenine dinucleotide - reduced → 4-methyl-pentanoyl-ACP + Nicotinamide adenine dinucleotide  (cytosol)
   Genes: 0000000.0.peg.206 [g243]

5. 4-methyl-pentanoyl-ACPmalonyl-[acyl-carrier-protein] C-acyltransferase (decarboxylating) (3OAS4M5), EC 2.3.1.41
   4-methyl-pentanoyl-ACP + proton + Malonyl-[acyl-carrier protein] → 6-methyl-3-oxo-heptanoyl-ACP + acyl carrier protein + carbon dioxide  (cytosol)
   Genes: (0000000.0.peg.2120 [g11] and 0000000.0.peg.623 [g12]) or (0000000.0.peg.2141 [g13] and 0000000.0.peg.623 [g12]) or (0000000.0.peg.2392 [g14] and 0000000.0.peg.623 [g12])

6. 6-methyl-3-oxo-heptanoyl-ACPNADP+ oxidoreductase (3OAR6M7), EC 1.1.1.100
   6-methyl-3-oxo-heptanoyl-ACP + proton + Nicotinamide adenine dinucleotide phosphate - reduced ⇌ 6-methyl-3-hydroxy-heptanoyl-ACP + Nicotinamide adenine dinucleotide phosphate  (cytosol)
   Genes: 0000000.0.peg.2391 [g9] or 0000000.0.peg.3509 [g10]

7. 6-methyl-3-hydroxy-heptanoyl-ACP hydro-lyase (3HAD6M7), EC 4.2.1.59
   6-methyl-3-hydroxy-heptanoyl-ACP → 6-methyl-trans-hept-2-enoyl-ACP + Water  (cytosol)
   Genes: 0000000.0.peg.3459 [g7]

8. 6-methyl-trans-hept-2-enoyl-ACPNAD+ oxidoreductase (A-specific) (EAR6M7x), EC 1.3.1.9
   6-methyl-trans-hept-2-enoyl-ACP + proton + Nicotinamide adenine dinucleotide - reduced → 6-methyl-heptanoyl-ACP + Nicotinamide adenine dinucleotide  (cytosol)
   Genes: 0000000.0.peg.206 [g243]

9. 6-methyl-heptanoyl-ACPmalonyl-[acyl-carrier-protein] C-acyltransferase (decarboxylating) (3OAS6M7), EC 2.3.1.41
   6-methyl-heptanoyl-ACP + proton + Malonyl-[acyl-carrier protein] → 8-methyl-3-oxo-nonanoyl-ACP + acyl carrier protein + carbon dioxide  (cytosol)
   Genes: (0000000.0.peg.2120 [g11] and 0000000.0.peg.623 [g12]) or (0000000.0.peg.2141 [g13] and 0000000.0.peg.623 [g12]) or (0000000.0.peg.2392 [g14] and 0000000.0.peg.623 [g12])

10. 8-methyl-3-oxo-nonanoyl-ACPNADP+ oxidoreductase (3OAR8M9), EC 1.1.1.100
   8-methyl-3-oxo-nonanoyl-ACP + proton + Nicotinamide adenine dinucleotide phosphate - reduced ⇌ 8-methyl-3-hydroxy-nonanoyl-ACP + Nicotinamide adenine dinucleotide phosphate  (cytosol)
   Genes: 0000000.0.peg.2391 [g9] or 0000000.0.peg.3509 [g10]

11. 8-methyl-3-hydroxy-nonanoyl-ACP hydro-lyase (3HAD8M9), EC 4.2.1.59
   8-methyl-3-hydroxy-nonanoyl-ACP → 8-methyl-trans-non-2-enoyl-ACP + Water  (cytosol)
   Genes: 0000000.0.peg.3459 [g7]

12. 8-methyl-trans-non-2-enoyl-ACPNAD+ oxidoreductase (A-specific) (EAR8M9x), EC 1.3.1.9
   8-methyl-trans-non-2-enoyl-ACP + proton + Nicotinamide adenine dinucleotide - reduced → 8-methyl-nonanoyl-ACP + Nicotinamide adenine dinucleotide  (cytosol)
   Genes: 0000000.0.peg.206 [g243]

13. 8-methyl-nonanoyl-ACPmalonyl-[acyl-carrier-protein] C-acyltransferase (decarboxylating) (3OAS8M9), EC 2.3.1.41
   8-methyl-nonanoyl-ACP + proton + Malonyl-[acyl-carrier protein] → 10-methyl-3-oxo-undecanoyl-ACP + acyl carrier protein + carbon dioxide  (cytosol)
   Genes: (0000000.0.peg.2120 [g11] and 0000000.0.peg.623 [g12]) or (0000000.0.peg.2141 [g13] and 0000000.0.peg.623 [g12]) or (0000000.0.peg.2392 [g14] and 0000000.0.peg.623 [g12])

14. 10-methyl-3-oxo-undecanoyl-ACPNADP+ oxidoreductase (3OAR10M11), EC 1.1.1.100
   10-methyl-3-oxo-undecanoyl-ACP + proton + Nicotinamide adenine dinucleotide phosphate - reduced ⇌ 10-methyl-3-hydroxy-undecanoyl-ACP + Nicotinamide adenine dinucleotide phosphate  (cytosol)
   Genes: 0000000.0.peg.2391 [g9] or 0000000.0.peg.3509 [g10]

15. 10-methyl-3-hydroxy-undecanoyl-ACP hydro-lyase (3HAD10M11), EC 4.2.1.59
   10-methyl-3-hydroxy-undecanoyl-ACP → 10-methyl-trans-undec-2-enoyl-ACP + Water  (cytosol)
   Genes: 0000000.0.peg.3459 [g7]

16. 10-methyl-trans-undec-2-enoyl-ACPNAD+ oxidoreductase (A-specific) (EAR10M11x), EC 1.3.1.9
   10-methyl-trans-undec-2-enoyl-ACP + proton + Nicotinamide adenine dinucleotide - reduced → 10-methyl-undecanoyl-ACP + Nicotinamide adenine dinucleotide  (cytosol)
   Genes: 0000000.0.peg.206 [g243]

17. 10-methyl-undecanoyl-ACPmalonyl-[acyl-carrier-protein] C-acyltransferase (decarboxylating) (3OAS10M11), EC 2.3.1.41
   10-methyl-undecanoyl-ACP + proton + Malonyl-[acyl-carrier protein] → 12-methyl-3-oxo-tridecanoyl-ACP + acyl carrier protein + carbon dioxide  (cytosol)
   Genes: (0000000.0.peg.2120 [g11] and 0000000.0.peg.623 [g12]) or (0000000.0.peg.2141 [g13] and 0000000.0.peg.623 [g12]) or (0000000.0.peg.2392 [g14] and 0000000.0.peg.623 [g12])

18. 12-methyl-3-oxo-tridecanoyl-ACPNADP+ oxidoreductase (3OAR12M13), EC 1.1.1.100
   12-methyl-3-oxo-tridecanoyl-ACP + proton + Nicotinamide adenine dinucleotide phosphate - reduced ⇌ 12-methyl-3-hydroxy-tridecanoyl-ACP + Nicotinamide adenine dinucleotide phosphate  (cytosol)
   Genes: 0000000.0.peg.2391 [g9] or 0000000.0.peg.3509 [g10]

19. 12-methyl-3-hydroxy-tridecanoyl-ACP hydro-lyase (3HAD12M13), EC 4.2.1.59
   12-methyl-3-hydroxy-tridecanoyl-ACP → 12-methyl-trans-tridec-2-enoyl-ACP + Water  (cytosol)
   Genes: 0000000.0.peg.3459 [g7]

20. 12-methyl-trans-tridec-2-enoyl-ACPNAD+ oxidoreductase (A-specific) (EAR12M13x), EC 1.3.1.9
   12-methyl-trans-tridec-2-enoyl-ACP + proton + Nicotinamide adenine dinucleotide - reduced → 12-methyl-tridecanoyl-ACP + Nicotinamide adenine dinucleotide  (cytosol)
   Genes: 0000000.0.peg.206 [g243]

21. 12-methyl-tridecanoyl-ACPmalonyl-[acyl-carrier-protein] C-acyltransferase (decarboxylating) (3OAS12M13), EC 2.3.1.41
   12-methyl-tridecanoyl-ACP + proton + Malonyl-[acyl-carrier protein] → 14-methyl-3-oxo-pentadecanoyl-ACP + acyl carrier protein + carbon dioxide  (cytosol)
   Genes: (0000000.0.peg.2120 [g11] and 0000000.0.peg.623 [g12]) or (0000000.0.peg.2141 [g13] and 0000000.0.peg.623 [g12]) or (0000000.0.peg.2392 [g14] and 0000000.0.peg.623 [g12])

22. 14-methyl-3-oxo-pentadecanoyl-ACPNADP+ oxidoreductase (3OAR14M15), EC 1.1.1.100
   14-methyl-3-oxo-pentadecanoyl-ACP + proton + Nicotinamide adenine dinucleotide phosphate - reduced ⇌ 14-methyl-3-hydroxy-pentadecanoyl-ACP + Nicotinamide adenine dinucleotide phosphate  (cytosol)
   Genes: 0000000.0.peg.2391 [g9] or 0000000.0.peg.3509 [g10]

23. 14-methyl-3-hydroxy-pentadecanoyl-ACP hydro-lyase (3HAD14M15), EC 4.2.1.59
   14-methyl-3-hydroxy-pentadecanoyl-ACP → 14-methyl-trans-pentadec-2-enoyl-ACP + Water  (cytosol)
   Genes: 0000000.0.peg.3459 [g7]

24. 14-methyl-trans-pentadec-2-enoyl-ACPNAD+ oxidoreductase (A-specific) (EAR14M15x), EC 1.3.1.9
   14-methyl-trans-pentadec-2-enoyl-ACP + proton + Nicotinamide adenine dinucleotide - reduced → 14-methyl-pentadecanoyl-ACP + Nicotinamide adenine dinucleotide  (cytosol)
   Genes: 0000000.0.peg.206 [g243]

25. 3-methylbutanoyl-ACPmalonyl-[acyl-carrier-protein] C-acyltransferase (decarboxylating) (3OAS3M4), EC 2.3.1.41
   3-methylbutanoyl-ACP,isovaleryl-ACP + proton + Malonyl-[acyl-carrier protein] → 5-methyl-3-oxo-hexanoyl-ACP + acyl carrier protein + carbon dioxide  (cytosol)
   Genes: (0000000.0.peg.2120 [g11] and 0000000.0.peg.623 [g12]) or (0000000.0.peg.2141 [g13] and 0000000.0.peg.623 [g12]) or (0000000.0.peg.2392 [g14] and 0000000.0.peg.623 [g12])

26. 5-methyl-3-oxo-hexanoyl-ACPNADP+ oxidoreductase (3OAR5M6), EC 1.1.1.100
   5-methyl-3-oxo-hexanoyl-ACP + proton + Nicotinamide adenine dinucleotide phosphate - reduced ⇌ 5-methyl-3-hydroxy-hexanoyl-ACP + Nicotinamide adenine dinucleotide phosphate  (cytosol)
   Genes: 0000000.0.peg.2391 [g9] or 0000000.0.peg.3509 [g10]

27. 5-methyl-3-hydroxy-hexanoyl-ACP hydro-lyase (3HAD5M6), EC 4.2.1.59
   5-methyl-3-hydroxy-hexanoyl-ACP → 5-methyl-trans-hex-2-enoyl-ACP + Water  (cytosol)
   Genes: 0000000.0.peg.3459 [g7]

28. 5-methyl-trans-hex-2-enoyl-ACPNAD+ oxidoreductase (A-specific) (EAR5M6x), EC 1.3.1.9
   5-methyl-trans-hex-2-enoyl-ACP + proton + Nicotinamide adenine dinucleotide - reduced → 5-methyl-hexanoyl-ACP + Nicotinamide adenine dinucleotide  (cytosol)
   Genes: 0000000.0.peg.206 [g243]

29. 5-methyl-hexanoyl-ACPmalonyl-[acyl-carrier-protein] C-acyltransferase (decarboxylating) (3OAS5M6), EC 2.3.1.41
   5-methyl-hexanoyl-ACP + proton + Malonyl-[acyl-carrier protein] → 7-methyl-3-oxo-octanoyl-ACP + acyl carrier protein + carbon dioxide  (cytosol)
   Genes: (0000000.0.peg.2120 [g11] and 0000000.0.peg.623 [g12]) or (0000000.0.peg.2141 [g13] and 0000000.0.peg.623 [g12]) or (0000000.0.peg.2392 [g14] and 0000000.0.peg.623 [g12])

30. 7-methyl-3-oxo-octanoyl-ACPNADP+ oxidoreductase (3OAR7M8), EC 1.1.1.100
   7-methyl-3-oxo-octanoyl-ACP + proton + Nicotinamide adenine dinucleotide phosphate - reduced ⇌ 7-methyl-3-hydroxy-octanoyl-ACP + Nicotinamide adenine dinucleotide phosphate  (cytosol)
   Genes: 0000000.0.peg.2391 [g9] or 0000000.0.peg.3509 [g10]

31. 7-methyl-3-hydroxy-octanoyl-ACP hydro-lyase (3HAD7M8), EC 4.2.1.59
   7-methyl-3-hydroxy-octanoyl-ACP → 7-methyl-trans-oct-2-enoyl-ACP + Water  (cytosol)
   Genes: 0000000.0.peg.3459 [g7]

32. 7-methyl-trans-oct-2-enoyl-ACPNAD+ oxidoreductase (A-specific) (EAR7M8x), EC 1.3.1.9
   7-methyl-trans-oct-2-enoyl-ACP + proton + Nicotinamide adenine dinucleotide - reduced → 7-methyl-octanoyl-ACP + Nicotinamide adenine dinucleotide  (cytosol)
   Genes: 0000000.0.peg.206 [g243]

33. 7-methyl-octanoyl-ACPmalonyl-[acyl-carrier-protein] C-acyltransferase (decarboxylating) (3OAS7M8), EC 2.3.1.41
   7-methyl-octanoyl-ACP + proton + Malonyl-[acyl-carrier protein] → 9-methyl-3-oxo-decanoyl-ACP + acyl carrier protein + carbon dioxide  (cytosol)
   Genes: (0000000.0.peg.2120 [g11] and 0000000.0.peg.623 [g12]) or (0000000.0.peg.2141 [g13] and 0000000.0.peg.623 [g12]) or (0000000.0.peg.2392 [g14] and 0000000.0.peg.623 [g12])

34. 9-methyl-3-oxo-decanoyl-ACPNADP+ oxidoreductase (3OAR9M10), EC 1.1.1.100
   9-methyl-3-oxo-decanoyl-ACP + proton + Nicotinamide adenine dinucleotide phosphate - reduced ⇌ 9-methyl-3-hydroxy-decanoyl-ACP + Nicotinamide adenine dinucleotide phosphate  (cytosol)
   Genes: 0000000.0.peg.2391 [g9] or 0000000.0.peg.3509 [g10]

35. 9-methyl-3-hydroxy-decanoyl-ACP hydro-lyase (3HAD9M10), EC 4.2.1.59
   9-methyl-3-hydroxy-decanoyl-ACP → 9-methyl-trans-dec-2-enoyl-ACP + Water  (cytosol)
   Genes: 0000000.0.peg.3459 [g7]

36. 9-methyl-trans-dec-2-enoyl-ACPNAD+ oxidoreductase (A-specific) (EAR9M10x), EC 1.3.1.9
   9-methyl-trans-dec-2-enoyl-ACP + proton + Nicotinamide adenine dinucleotide - reduced → 9-methyl-decanoyl-ACP + Nicotinamide adenine dinucleotide  (cytosol)
   Genes: 0000000.0.peg.206 [g243]

37. 9-methyl-decanoyl-ACPmalonyl-[acyl-carrier-protein] C-acyltransferase (decarboxylating) (3OAS9M10), EC 2.3.1.41
   9-methyl-decanoyl-ACP + proton + Malonyl-[acyl-carrier protein] → 11-methyl-3-oxo-dodecanoyl-ACP + acyl carrier protein + carbon dioxide  (cytosol)
   Genes: (0000000.0.peg.2120 [g11] and 0000000.0.peg.623 [g12]) or (0000000.0.peg.2141 [g13] and 0000000.0.peg.623 [g12]) or (0000000.0.peg.2392 [g14] and 0000000.0.peg.623 [g12])

38. 11-methyl-3-oxo-dodecanoyl-ACPNADP+ oxidoreductase (3OAR11M12), EC 1.1.1.100
   11-methyl-3-oxo-dodecanoyl-ACP + proton + Nicotinamide adenine dinucleotide phosphate - reduced ⇌ 11-methyl-3-hydroxy-dodecanoyl-ACP + Nicotinamide adenine dinucleotide phosphate  (cytosol)
   Genes: 0000000.0.peg.2391 [g9] or 0000000.0.peg.3509 [g10]

39. 11-methyl-3-hydroxy-dodecanoyl-ACP hydro-lyase (3HAD11M12), EC 4.2.1.59
   11-methyl-3-hydroxy-dodecanoyl-ACP → 11-methyl-trans-dodec-2-enoyl-ACP + Water  (cytosol)
   Genes: 0000000.0.peg.3459 [g7]

40. 11-methyl-trans-dodec-2-enoyl-ACPNAD+ oxidoreductase (A-specific) (EAR11M12x), EC 1.3.1.9
   11-methyl-trans-dodec-2-enoyl-ACP + proton + Nicotinamide adenine dinucleotide - reduced → 11-methyl-dodecanoyl-ACP + Nicotinamide adenine dinucleotide  (cytosol)
   Genes: 0000000.0.peg.206 [g243]

41. 11-methyl-dodecanoyl-ACPmalonyl-[acyl-carrier-protein] C-acyltransferase (decarboxylating) (3OAS11M12), EC 2.3.1.41
   11-methyl-dodecanoyl-ACP + proton + Malonyl-[acyl-carrier protein] → 13-methyl-3-oxo-tetra-decanoyl-ACP + acyl carrier protein + carbon dioxide  (cytosol)
   Genes: (0000000.0.peg.2120 [g11] and 0000000.0.peg.623 [g12]) or (0000000.0.peg.2141 [g13] and 0000000.0.peg.623 [g12]) or (0000000.0.peg.2392 [g14] and 0000000.0.peg.623 [g12])

42. 13-methyl-3-oxo-tetra-decanoyl-ACPNADP+ oxidoreductase (3OAR13M14), EC 1.1.1.100
   13-methyl-3-oxo-tetra-decanoyl-ACP + proton + Nicotinamide adenine dinucleotide phosphate - reduced ⇌ 13-methyl-3-hydroxy-tetra-decanoyl-ACP + Nicotinamide adenine dinucleotide phosphate  (cytosol)
   Genes: 0000000.0.peg.2391 [g9] or 0000000.0.peg.3509 [g10]

43. 13-methyl-3-hydroxy-tetra-decanoyl-ACP hydro-lyase (3HAD13M14), EC 4.2.1.59
   13-methyl-3-hydroxy-tetra-decanoyl-ACP → 13-methyl-trans-tetra-dec-2-enoyl-ACP + Water  (cytosol)
   Genes: 0000000.0.peg.3459 [g7]

44. 13-methyl-trans-tetra-dec-2-enoyl-ACPNAD+ oxidoreductase (A-specific) (EAR13M14x), EC 1.3.1.9
   13-methyl-trans-tetra-dec-2-enoyl-ACP + proton + Nicotinamide adenine dinucleotide - reduced → 13-methyl-tetra-decanoyl-ACP + Nicotinamide adenine dinucleotide  (cytosol)
   Genes: 0000000.0.peg.206 [g243]

45. 13-methyl-tetra-decanoyl-ACPmalonyl-[acyl-carrier-protein] C-acyltransferase (decarboxylating) (3OAS13M14), EC 2.3.1.41
   13-methyl-tetra-decanoyl-ACP + proton + Malonyl-[acyl-carrier protein] → 15-methyl-3-oxo-hexa-decanoyl-ACP + acyl carrier protein + carbon dioxide  (cytosol)
   Genes: (0000000.0.peg.2120 [g11] and 0000000.0.peg.623 [g12]) or (0000000.0.peg.2141 [g13] and 0000000.0.peg.623 [g12]) or (0000000.0.peg.2392 [g14] and 0000000.0.peg.623 [g12])

46. 15-methyl-3-oxo-hexa-decanoyl-ACPNADP+ oxidoreductase (3OAR15M16), EC 1.1.1.100
   15-methyl-3-oxo-hexa-decanoyl-ACP + proton + Nicotinamide adenine dinucleotide phosphate - reduced ⇌ 15-methyl-3-hydroxy-hexa-decanoyl-ACP + Nicotinamide adenine dinucleotide phosphate  (cytosol)
   Genes: 0000000.0.peg.2391 [g9] or 0000000.0.peg.3509 [g10]

47. 15-methyl-3-hydroxy-hexa-decanoyl-ACP hydro-lyase (3HAD15M16), EC 4.2.1.59
   15-methyl-3-hydroxy-hexa-decanoyl-ACP → 15-methyl-trans-hexa-dec-2-enoyl-ACP + Water  (cytosol)
   Genes: 0000000.0.peg.3459 [g7]

48. 15-methyl-trans-hexa-dec-2-enoyl-ACPNAD+ oxidoreductase (A-specific) (EAR15M16x), EC 1.3.1.9
   15-methyl-trans-hexa-dec-2-enoyl-ACP + proton + Nicotinamide adenine dinucleotide - reduced → 15-methyl-hexa-decanoyl-ACP + Nicotinamide adenine dinucleotide  (cytosol)
   Genes: 0000000.0.peg.206 [g243]

49. 4-methyl-3-oxo-hexanoyl-ACPmalonyl-[acyl-carrier-protein] C-acyltransferase (decarboxylating) (3OAS4M3O6), EC 2.3.1.41
   2-methylbutanoyl-ACP,2-methylbutyryl-ACP + proton + Malonyl-[acyl-carrier protein] → 4-methyl-3-oxo-hexanoyl-ACP + acyl carrier protein + carbon dioxide  (cytosol)
   Genes: (0000000.0.peg.2120 [g11] and 0000000.0.peg.623 [g12]) or (0000000.0.peg.2141 [g13] and 0000000.0.peg.623 [g12]) or (0000000.0.peg.2392 [g14] and 0000000.0.peg.623 [g12])

50. 4-methyl-3-oxo-hexanoyl-ACPNADP+ oxidoreductase (3OAR4M6), EC 1.1.1.100
   4-methyl-3-oxo-hexanoyl-ACP + proton + Nicotinamide adenine dinucleotide phosphate - reduced ⇌ 4-methyl-3-hydroxy-hexanoyl-ACP + Nicotinamide adenine dinucleotide phosphate  (cytosol)
   Genes: 0000000.0.peg.2391 [g9] or 0000000.0.peg.3509 [g10]

51. 4-methyl-3-hydroxy-hexanoyl-ACP hydro-lyase (3HAD4M6), EC 4.2.1.59
   4-methyl-3-hydroxy-hexanoyl-ACP → 4-methyl-trans-hex-2-enoyl-ACP + Water  (cytosol)
   Genes: 0000000.0.peg.3459 [g7]

52. 4-methyl-trans-hex-2-enoyl-ACPNAD+ oxidoreductase (A-specific) (EAR4M6x), EC 1.3.1.9
   4-methyl-trans-hex-2-enoyl-ACP + proton + Nicotinamide adenine dinucleotide - reduced → 4-methyl-hexanoyl-ACP + Nicotinamide adenine dinucleotide  (cytosol)
   Genes: 0000000.0.peg.206 [g243]

53. 4-methyl-hexanoyl-ACPmalonyl-[acyl-carrier-protein] C-acyltransferase (decarboxylating) (3OAS4M6), EC 2.3.1.41
   4-methyl-hexanoyl-ACP + proton + Malonyl-[acyl-carrier protein] → 6-methyl-3-oxo-octanoyl-ACP + acyl carrier protein + carbon dioxide  (cytosol)
   Genes: (0000000.0.peg.2120 [g11] and 0000000.0.peg.623 [g12]) or (0000000.0.peg.2141 [g13] and 0000000.0.peg.623 [g12]) or (0000000.0.peg.2392 [g14] and 0000000.0.peg.623 [g12])

54. 6-methyl-3-oxo-octanoyl-ACPNADP+ oxidoreductase (3OAR6M8), EC 1.1.1.100
   6-methyl-3-oxo-octanoyl-ACP + proton + Nicotinamide adenine dinucleotide phosphate - reduced ⇌ 6-methyl-3-hydroxy-octanoyl-ACP + Nicotinamide adenine dinucleotide phosphate  (cytosol)
   Genes: 0000000.0.peg.2391 [g9] or 0000000.0.peg.3509 [g10]

55. 6-methyl-3-hydroxy-octanoyl-ACP hydro-lyase (3HAD6M8), EC 4.2.1.59
   6-methyl-3-hydroxy-octanoyl-ACP → 6-methyl-trans-oct-2-enoyl-ACP + Water  (cytosol)
   Genes: 0000000.0.peg.3459 [g7]

56. 6-methyl-trans-oct-2-enoyl-ACPNAD+ oxidoreductase (A-specific) (EAR6M8x), EC 1.3.1.9
   6-methyl-trans-oct-2-enoyl-ACP + proton + Nicotinamide adenine dinucleotide - reduced → 6-methyl-octanoyl-ACP + Nicotinamide adenine dinucleotide  (cytosol)
   Genes: 0000000.0.peg.206 [g243]

57. 6-methyl-octanoyl-ACPmalonyl-[acyl-carrier-protein] C-acyltransferase (decarboxylating) (3OAS6M8), EC 2.3.1.41
   6-methyl-octanoyl-ACP + proton + Malonyl-[acyl-carrier protein] → 8-methyl-3-oxo-decanoyl-ACP + acyl carrier protein + carbon dioxide  (cytosol)
   Genes: (0000000.0.peg.2120 [g11] and 0000000.0.peg.623 [g12]) or (0000000.0.peg.2141 [g13] and 0000000.0.peg.623 [g12]) or (0000000.0.peg.2392 [g14] and 0000000.0.peg.623 [g12])

58. 8-methyl-3-oxo-decanoyl-ACPNADP+ oxidoreductase (3OAR8M10), EC 1.1.1.100
   8-methyl-3-oxo-decanoyl-ACP + proton + Nicotinamide adenine dinucleotide phosphate - reduced ⇌ 8-methyl-3-hydroxy-decanoyl-ACP + Nicotinamide adenine dinucleotide phosphate  (cytosol)
   Genes: 0000000.0.peg.2391 [g9] or 0000000.0.peg.3509 [g10]

59. 8-methyl-3-hydroxy-decanoyl-ACP hydro-lyase (3HAD8M10), EC 4.2.1.59
   8-methyl-3-hydroxy-decanoyl-ACP → 8-methyl-trans-dec-2-enoyl-ACP + Water  (cytosol)
   Genes: 0000000.0.peg.3459 [g7]

60. 8-methyl-trans-dec-2-enoyl-ACPNAD+ oxidoreductase (A-specific) (EAR8M10x), EC 1.3.1.9
   8-methyl-trans-dec-2-enoyl-ACP + proton + Nicotinamide adenine dinucleotide - reduced → 8-methyl-decanoyl-ACP + Nicotinamide adenine dinucleotide  (cytosol)
   Genes: 0000000.0.peg.206 [g243]

61. 8-methyl-decanoyl-ACPmalonyl-[acyl-carrier-protein] C-acyltransferase (decarboxylating) (3OAS8M10), EC 2.3.1.41
   8-methyl-decanoyl-ACP + proton + Malonyl-[acyl-carrier protein] → 10-methyl-3-oxo-dodecanoyl-ACP + acyl carrier protein + carbon dioxide  (cytosol)
   Genes: (0000000.0.peg.2120 [g11] and 0000000.0.peg.623 [g12]) or (0000000.0.peg.2141 [g13] and 0000000.0.peg.623 [g12]) or (0000000.0.peg.2392 [g14] and 0000000.0.peg.623 [g12])

62. 10-methyl-3-oxo-dodecanoyl-ACPNADP+ oxidoreductase (3OAR10M12), EC 1.1.1.100
   10-methyl-3-oxo-dodecanoyl-ACP + proton + Nicotinamide adenine dinucleotide phosphate - reduced ⇌ 10-methyl-3-hydroxy-dodecanoyl-ACP + Nicotinamide adenine dinucleotide phosphate  (cytosol)
   Genes: 0000000.0.peg.2391 [g9] or 0000000.0.peg.3509 [g10]

63. 10-methyl-3-hydroxy-dodecanoyl-ACP hydro-lyase (3HAD10M12), EC 4.2.1.59
   10-methyl-3-hydroxy-dodecanoyl-ACP → 10-methyl-trans-dodec-2-enoyl-ACP + Water  (cytosol)
   Genes: 0000000.0.peg.3459 [g7]

64. 10-methyl-trans-dodec-2-enoyl-ACPNAD+ oxidoreductase (A-specific) (EAR10M12x), EC 1.3.1.9
   10-methyl-trans-dodec-2-enoyl-ACP + proton + Nicotinamide adenine dinucleotide - reduced → 10-methyl-dodecanoyl-ACP + Nicotinamide adenine dinucleotide  (cytosol)
   Genes: 0000000.0.peg.206 [g243]

65. 10-methyl-dodecanoyl-ACPmalonyl-[acyl-carrier-protein] C-acyltransferase (decarboxylating) (3OAS10M12), EC 2.3.1.41
   10-methyl-dodecanoyl-ACP + proton + Malonyl-[acyl-carrier protein] → 12-methyl-3-oxo-tetra-decanoyl-ACP + acyl carrier protein + carbon dioxide  (cytosol)
   Genes: (0000000.0.peg.2120 [g11] and 0000000.0.peg.623 [g12]) or (0000000.0.peg.2141 [g13] and 0000000.0.peg.623 [g12]) or (0000000.0.peg.2392 [g14] and 0000000.0.peg.623 [g12])

66. 12-methyl-3-oxo-tetra-decanoyl-ACPNADP+ oxidoreductase (3OAR12M14), EC 1.1.1.100
   12-methyl-3-oxo-tetra-decanoyl-ACP + proton + Nicotinamide adenine dinucleotide phosphate - reduced ⇌ 12-methyl-3-hydroxy-tetra-decanoyl-ACP + Nicotinamide adenine dinucleotide phosphate  (cytosol)
   Genes: 0000000.0.peg.2391 [g9] or 0000000.0.peg.3509 [g10]

67. 12-methyl-3-hydroxy-tetra-decanoyl-ACP hydro-lyase (3HAD12M14), EC 4.2.1.59
   12-methyl-3-hydroxy-tetra-decanoyl-ACP → 12-methyl-trans-tetra-dec-2-enoyl-ACP + Water  (cytosol)
   Genes: 0000000.0.peg.3459 [g7]

68. 12-methyl-trans-tetra-dec-2-enoyl-ACPNAD+ oxidoreductase (A-specific) (EAR12M14x), EC 1.3.1.9
   12-methyl-trans-tetra-dec-2-enoyl-ACP + proton + Nicotinamide adenine dinucleotide - reduced → 12-methyl-tetra-decanoyl-ACP + Nicotinamide adenine dinucleotide  (cytosol)
   Genes: 0000000.0.peg.206 [g243]

69. 12-methyl-tetra-decanoyl-ACPmalonyl-[acyl-carrier-protein] C-acyltransferase (decarboxylating) (3OAS12M14), EC 2.3.1.41
   12-methyl-tetra-decanoyl-ACP + proton + Malonyl-[acyl-carrier protein] → 14-methyl-3-oxo-hexa-decanoyl-ACP + acyl carrier protein + carbon dioxide  (cytosol)
   Genes: (0000000.0.peg.2120 [g11] and 0000000.0.peg.623 [g12]) or (0000000.0.peg.2141 [g13] and 0000000.0.peg.623 [g12]) or (0000000.0.peg.2392 [g14] and 0000000.0.peg.623 [g12])

70. 14-methyl-3-oxo-hexa-decanoyl-ACPNADP+ oxidoreductase (3OAR14M16), EC 1.1.1.100
   14-methyl-3-oxo-hexa-decanoyl-ACP + proton + Nicotinamide adenine dinucleotide phosphate - reduced ⇌ 14-methyl-3-hydroxy-hexa-decanoyl-ACP + Nicotinamide adenine dinucleotide phosphate  (cytosol)
   Genes: 0000000.0.peg.2391 [g9] or 0000000.0.peg.3509 [g10]

71. 14-methyl-3-hydroxy-hexa-decanoyl-ACP hydro-lyase (3HAD14M16), EC 4.2.1.59
   14-methyl-3-hydroxy-hexa-decanoyl-ACP → 14-methyl-trans-hexa-dec-2-enoyl-ACP + Water  (cytosol)
   Genes: 0000000.0.peg.3459 [g7]

72. 14-methyl-trans-hexa-dec-2-enoyl-ACPNAD+ oxidoreductase (A-specific) (EAR14M16x), EC 1.3.1.9
   14-methyl-trans-hexa-dec-2-enoyl-ACP + proton + Nicotinamide adenine dinucleotide - reduced → 14-methyl-hexa-decanoyl-ACP + Nicotinamide adenine dinucleotide  (cytosol)
   Genes: 0000000.0.peg.206 [g243]

73. fatty-acid--CoA ligase (ANTEISO15) (FACOALAI15), EC 6.2.1.3
   ATP + Coenzyme A + Fatty acid (Anteiso-C15:0) ⇌ fa4coa,Anteiso-C15:0 CoA Anteisopentadecanoyl-CoA + AMP + Diphosphate  (cytosol)
   Genes: 0000000.0.peg.1252 [g255] or 0000000.0.peg.1917 [g256] or 0000000.0.peg.3241 [g257] or 0000000.0.peg.720 [g258] or 0000000.0.peg.759 [g259]

74. fatty-acid--CoA ligase (ANTEISO17) (FACOALAI17), EC 6.2.1.3
   ATP + Coenzyme A + Fatty acid (Anteiso-C17:0) ⇌ fa12coa,Anteiso-C17:0 CoA Anteisoheptadecanoyl-CoA + AMP + Diphosphate  (cytosol)
   Genes: 0000000.0.peg.1252 [g255] or 0000000.0.peg.1917 [g256] or 0000000.0.peg.3241 [g257] or 0000000.0.peg.720 [g258] or 0000000.0.peg.759 [g259]

75. fatty-acid--CoA ligase (ISO14) (FACOALI14), EC 6.2.1.3
   ATP + Coenzyme A + Fatty acid (Iso-C14:0) ⇌ AMP + fa1coa,Iso-C14:0 CoA Isotetradecanoyl-CoA + Diphosphate  (cytosol)
   Genes: 0000000.0.peg.1252 [g255] or 0000000.0.peg.1917 [g256] or 0000000.0.peg.3241 [g257] or 0000000.0.peg.720 [g258] or 0000000.0.peg.759 [g259]

76. fatty-acid--CoA ligase (ISO15) (FACOALI15), EC 6.2.1.3
   ATP + Coenzyme A + Fatty acid (Iso-C15:0) ⇌ AMP + fa3coa,Iso-C15:0 CoA Isopentadecanoyl-CoA + Diphosphate  (cytosol)
   Genes: 0000000.0.peg.1252 [g255] or 0000000.0.peg.1917 [g256] or 0000000.0.peg.3241 [g257] or 0000000.0.peg.720 [g258] or 0000000.0.peg.759 [g259]

77. fatty-acid--CoA ligase (ISO16) (FACOALI16), EC 6.2.1.3
   ATP + Coenzyme A + Fatty acid (iso-C16:0) ⇌ AMP + fa6coa,Iso-C16:0 CoA Isohexadecanoyl-CoA + Diphosphate  (cytosol)
   Genes: 0000000.0.peg.1252 [g255] or 0000000.0.peg.1917 [g256] or 0000000.0.peg.3241 [g257] or 0000000.0.peg.720 [g258] or 0000000.0.peg.759 [g259]

78. fatty-acid--CoA ligase (ISO17) (FACOALI17), EC 6.2.1.3
   ATP + Coenzyme A + Fatty acid (Iso-C17:0) ⇌ AMP + fa11coa, Iso-C17:0 CoA Isoheptadecanoyl-CoA + Diphosphate  (cytosol)
   Genes: 0000000.0.peg.1252 [g255] or 0000000.0.peg.1917 [g256] or 0000000.0.peg.3241 [g257] or 0000000.0.peg.720 [g258] or 0000000.0.peg.759 [g259]

79. 3-hydroxy-palmetoyl-ACP synthesis (KAS_HP), EC 2.3.1.41
   2 proton + Malonyl-[acyl-carrier protein] + Myristoyl-ACP (n-C14:0ACP) + Nicotinamide adenine dinucleotide phosphate - reduced → R-3-hydroxypalmitoyl-[acyl-carrier protein] + acyl carrier protein + carbon dioxide + Nicotinamide adenine dinucleotide phosphate  (cytosol)